One subsystem of EC_iCH360 (marco-corrao/iCH360), a genome-scale metabolic model of Escherichia coli str. K-12 substr. MG1655: 31 reactions and 18 genes.
The model file names no subsystems; reactions are grouped by the subsystem or pathway that their identifiers have in BiGG, VMH, KEGG or MetaCyc, so a group may be only a fragment of its pathway.

- ADP [cytosol] + Reduced thioredoxin [cytosol] + 0.00545044 enzyme pool pseudometabolite [extracellular space] -> DADP [cytosol] + H2O [cytosol] + Oxidized thioredoxin [cytosol]. Ribonucleoside-diphosphate reductase (ADP) (EC 1.17.4.1), encoded by nrdA [b2234] and nrdB [b2235] and (trxA [b3781] or trxC [b2582]).
- ATP [cytosol] + DADP [cytosol] + 0.00203123 enzyme pool pseudometabolite [extracellular space] -> ADP [cytosol] + DATP [cytosol]. Nucleoside-diphosphate kinase (ATP:dADP) (EC 2.7.4.6), encoded by ndk [b2518] or adk [b0474].
- ADP [cytosol] + DATP [cytosol] + 0.0031971 enzyme pool pseudometabolite [extracellular space] -> ATP [cytosol] + DADP [cytosol]. Nucleoside-diphosphate kinase (ATP:dADP) (EC 2.7.4.6), encoded by ndk [b2518] or adk [b0474].
- Reduced thioredoxin [cytosol] + UDP [cytosol] + 0.00544166 enzyme pool pseudometabolite [extracellular space] -> DUDP [cytosol] + H2O [cytosol] + Oxidized thioredoxin [cytosol]. Ribonucleoside-diphosphate reductase (UDP) (EC 1.17.4.1), encoded by nrdA [b2234] and nrdB [b2235] and (trxA [b3781] or trxC [b2582]).
- ATP [cytosol] + DUDP [cytosol] + 0.108614 enzyme pool pseudometabolite [extracellular space] -> ADP [cytosol] + DUTP [cytosol]. Nucleoside-diphosphate kinase (ATP:dUDP) (EC 2.7.4.6), encoded by ndk [b2518] or adk [b0474].
- DUTP [cytosol] + H2O [cytosol] + 0.0223843 enzyme pool pseudometabolite [extracellular space] -> DUMP [cytosol] + H+ [cytosol] + Diphosphate [cytosol]. DUTP diphosphatase (EC 3.6.1.-, 3.6.1.23, 3.6.1.9), encoded by nudI [b2251] or dut [b3640].
- DUMP [cytosol] + 5,10-Methylenetetrahydrofolate [cytosol] + 0.0047052 enzyme pool pseudometabolite [extracellular space] -> 7,8-Dihydrofolate [cytosol] + DTMP [cytosol]. Thymidylate synthase (EC 2.1.1.45), encoded by thyA [b2827].
- ATP [cytosol] + DTMP [cytosol] + 0.00126476 enzyme pool pseudometabolite [extracellular space] -> ADP [cytosol] + DTDP [cytosol]. DTMP kinase (EC 2.7.4.13, 2.7.4.12, 2.7.4.9), encoded by tmk [b1098].
- ATP [cytosol] + DTDP [cytosol] + 0.00127162 enzyme pool pseudometabolite [extracellular space] -> ADP [cytosol] + DTTP [cytosol]. Nucleoside-diphosphate kinase (ATP:dTDP) (EC 2.7.4.6), encoded by adk [b0474] or ndk [b2518].
- ADP [cytosol] + DTTP [cytosol] + 0.00159506 enzyme pool pseudometabolite [extracellular space] -> ATP [cytosol] + DTDP [cytosol]. Nucleoside-diphosphate kinase (ATP:dTDP) (EC 2.7.4.6), encoded by adk [b0474] or ndk [b2518].
- ADP [cytosol] + DTDP [cytosol] + 0.00358338 enzyme pool pseudometabolite [extracellular space] -> ATP [cytosol] + DTMP [cytosol]. DTMP kinase (EC 2.7.4.13, 2.7.4.12, 2.7.4.9), encoded by tmk [b1098].
- ADP [cytosol] + DUTP [cytosol] + 0.00159475 enzyme pool pseudometabolite [extracellular space] -> ATP [cytosol] + DUDP [cytosol]. Nucleoside-diphosphate kinase (ATP:dUDP) (EC 2.7.4.6), encoded by ndk [b2518] or adk [b0474].
- AMP [cytosol] + ATP [cytosol] + 0.000532091 enzyme pool pseudometabolite [extracellular space] -> 2 ADP [cytosol]. Adenylate kinase (EC 2.7.4.3), encoded by adk [b0474].
- ATP [cytosol] + UDP [cytosol] + 0.000425385 enzyme pool pseudometabolite [extracellular space] -> ADP [cytosol] + UTP [cytosol]. Nucleoside-diphosphate kinase (ATP:UDP) (EC 2.7.4.6), encoded by adk [b0474] or ndk [b2518].
- ADP [cytosol] + UTP [cytosol] + 0.0012283 enzyme pool pseudometabolite [extracellular space] -> ATP [cytosol] + UDP [cytosol]. Nucleoside-diphosphate kinase (ATP:UDP) (EC 2.7.4.6), encoded by adk [b0474] or ndk [b2518].
- ATP [cytosol] + GDP [cytosol] + 0.000275783 enzyme pool pseudometabolite [extracellular space] -> ADP [cytosol] + GTP [cytosol]. Nucleoside-diphosphate kinase (ATP:GDP) (EC 2.7.4.6), encoded by adk [b0474] or ndk [b2518].
- ADP [cytosol] + Glutaredoxin (reduced) [cytosol] + 0.10568 enzyme pool pseudometabolite [extracellular space] -> DADP [cytosol] + Glutaredoxin (oxidized) [cytosol] + H2O [cytosol]. Ribonucleoside-diphosphate reductase (ADP) (glutaredoxin), encoded by nrdE [b2675] and nrdF [b2676] and (grxA [b0849] or grxB [b1064] or grxC [b3610]).
- GDP [cytosol] + Glutaredoxin (reduced) [cytosol] + 0.0341556 enzyme pool pseudometabolite [extracellular space] -> DGDP [cytosol] + Glutaredoxin (oxidized) [cytosol] + H2O [cytosol]. Ribonucleoside-diphosphate reductase (GDP) (glutaredoxin), encoded by nrdE [b2675] and nrdF [b2676] and (grxA [b0849] or grxB [b1064] or grxC [b3610]).
- ATP [cytosol] + DGDP [cytosol] + 0.00160054 enzyme pool pseudometabolite [extracellular space] -> ADP [cytosol] + DGTP [cytosol]. Nucleoside-diphosphate kinase (ATP:dGDP) (EC 2.7.4.6), encoded by adk [b0474] or ndk [b2518].
- ADP [cytosol] + DGTP [cytosol] + 0.00211965 enzyme pool pseudometabolite [extracellular space] -> ATP [cytosol] + DGDP [cytosol]. Nucleoside-diphosphate kinase (ATP:dGDP) (EC 2.7.4.6), encoded by adk [b0474] or ndk [b2518].
- GDP [cytosol] + Reduced thioredoxin [cytosol] + 0.00618635 enzyme pool pseudometabolite [extracellular space] -> DGDP [cytosol] + H2O [cytosol] + Oxidized thioredoxin [cytosol]. Ribonucleoside-diphosphate reductase (GDP) (EC 1.17.4.1), encoded by nrdA [b2234] and nrdB [b2235] and (trxA [b3781] or trxC [b2582]).
- CTP [cytosol] + H2O [cytosol] + 0.00227783 enzyme pool pseudometabolite [extracellular space] -> CDP [cytosol] + H+ [cytosol] + Phosphate [cytosol]. Nucleoside-triphosphatase (CTP) (EC 3.6.1.5, 3.6.1.15), encoded by rsgA [b4161].
- CDP [cytosol] + Reduced thioredoxin [cytosol] + 0.00641237 enzyme pool pseudometabolite [extracellular space] -> DCDP [cytosol] + H2O [cytosol] + Oxidized thioredoxin [cytosol]. Ribonucleoside-diphosphate reductase (CDP) (EC 1.17.4.1), encoded by nrdA [b2234] and nrdB [b2235] and (trxA [b3781] or trxC [b2582]).
- ATP [cytosol] + DCDP [cytosol] + 0.00160826 enzyme pool pseudometabolite [extracellular space] -> ADP [cytosol] + DCTP [cytosol]. Nucleoside-diphosphate kinase (ATP:dCDP) (EC 2.7.4.6), encoded by adk [b0474] or ndk [b2518].
- ADP [cytosol] + DCTP [cytosol] + 0.00159506 enzyme pool pseudometabolite [extracellular space] -> ATP [cytosol] + DCDP [cytosol]. Nucleoside-diphosphate kinase (ATP:dCDP) (EC 2.7.4.6), encoded by adk [b0474] or ndk [b2518].
- ADP [cytosol] + UDP [cytosol] + 0.00290975 enzyme pool pseudometabolite [extracellular space] -> ATP [cytosol] + UMP [cytosol]. UMP kinase (EC 2.7.4.4, 2.7.4.22, 2.7.4.14), encoded by pyrH [b0171].
- ATP [cytosol] + UMP [cytosol] + 0.000546905 enzyme pool pseudometabolite [extracellular space] -> ADP [cytosol] + UDP [cytosol]. UMP kinase (EC 2.7.4.4, 2.7.4.22, 2.7.4.14), encoded by pyrH [b0171].
- 2 ADP [cytosol] + 0.00289468 enzyme pool pseudometabolite [extracellular space] -> AMP [cytosol] + ATP [cytosol]. Adenylate kinase (EC 2.7.4.3), encoded by adk [b0474].
- ADP [cytosol] + GTP [cytosol] + 0.00242115 enzyme pool pseudometabolite [extracellular space] -> ATP [cytosol] + GDP [cytosol]. Nucleoside-diphosphate kinase (ATP:GDP) (EC 2.7.4.6), encoded by adk [b0474] or ndk [b2518].
- ADP [cytosol] + GDP [cytosol] + 0.0021417 enzyme pool pseudometabolite [extracellular space] -> ATP [cytosol] + GMP [cytosol]. Guanylate kinase (GMP:ATP) (EC 2.7.4.8), encoded by gmk [b3648].
- ATP [cytosol] + GMP [cytosol] + 0.000371937 enzyme pool pseudometabolite [extracellular space] -> ADP [cytosol] + GDP [cytosol]. Guanylate kinase (GMP:ATP) (EC 2.7.4.8), encoded by gmk [b3648].

Subsystem: Nucleotide Salvage Pathway